Ascorbate and aldarate metabolism in Yersinia enterocolitica subsp enterocolitica WA 314
Subsystem of AGORA2 Yersinia enterocolitica subsp enterocolitica WA 314, a genome-scale metabolic model of Yersinia enterocolitica subsp enterocolitica WA 314, version 2.01. It holds 6 reactions and 9 genes.

reaction | equation | compartment | EC | gene rule | PMID
2-Dehydro-3-deoxy-L-arabinonate hydro-lyase | 2-Dehydro-3-deoxy-L-pentonate → 2,5-Dioxopentanoate + H2O | cytosol | 4.2.1.43 | WP_005167740.1 or YWA314_RS17840 | -
galactarate dehydratase | D-Galactarate → 5-Dehydro-4-deoxy-D-glucarate + H2O | cytosol | 4.2.1.42 | WP_005176210.1 or YWA314_RS00765 | -
5-Dehydro-4-deoxy-D-glucarate hydro-lyase (decarboxylating), irreversible | 5-Dehydro-4-deoxy-D-glucarate + H+ → 2,5-Dioxopentanoate + CO2 + H2O | cytosol | - | YWA314_RS17895 or WP_005167723.1 | -
glucarate dehydratase | D-glucarate(2-) → 5-Dehydro-4-deoxy-D-glucarate + H2O | cytosol | 4.2.1.40 | WP_005174802.1 | -
D-glucarate hydro-lyase | D-glucarate(2-) → 2-Dehydro-3-deoxy-D-glucarate + H2O | cytosol | 4.2.1.40 | WP_005174802.1 | -
L-Gulono-1,4-lactone lactonohydrolase | L-gulono-1,4-lactone + H2O ⇌ L-gulonate + H+ | cytosol | - | WP_005169099.1 or WP_005173159.1 | -

Genes: WP_005167740.1, YWA314_RS17840, YWA314_RS17895, WP_005167723.1, WP_005176210.1, YWA314_RS00765, WP_005174802.1, WP_005169099.1, WP_005173159.1